ecModel (SysBioChalmers/EnzymeConstrained_humanModels): Glycolysis / Gluconeogenesis
Organism: Homo sapiens
182 reactions and 79 genes.

1. (arm) (arm_HMR_3905)
   ethanol + NAD+ → pmet_HMR_3905  (cytosol)
   Genes: ADHFE1 or ADH6 or PTGR3 or ADH1A or ADH7 or ADH1B or ADH5 or ADH4 or ADH1C

2. (No1) (HMR_3905No1)
   pmet_HMR_3905 [cytosol] + 0.0064977 prot_Q8IWW8 [extracellular] → acetaldehyde [cytosol] + H+ [cytosol] + NADH [cytosol]
   Genes: ADHFE1

3. (arm) (arm_HMR_4283)
   acetaldehyde + H2O + NADP+ → pmet_HMR_4283  (cytosol)
   Genes: ALDH3B1 or ALDH3A1 or ALDH3B2 or ALDH1A3

4. (No1) (HMR_4283No1)
   pmet_HMR_4283 [cytosol] + 7.1592e-06 prot_P43353 [extracellular] → acetate [cytosol] + 2 H+ [cytosol] + NADPH [cytosol]
   Genes: ALDH3B1

5. (No1) (HMR_4097No1)
   acetate [cytosol] + ATP [cytosol] + CoA [cytosol] + 2.9551e-08 prot_Q9NR19 [extracellular] → acetyl-CoA [cytosol] + AMP [cytosol] + PPi [cytosol]
   Genes: ACSS2

6. (No1) (HMR_4133No1)
   acetate [cytosol] + ATP [cytosol] + H+ [cytosol] + 2.9551e-08 prot_Q9NR19 [extracellular] → acetyl adenylate [cytosol] + PPi [cytosol]
   Genes: ACSS2

7. (No1) (HMR_4108No1)
   acetyl adenylate [cytosol] + CoA [cytosol] + 1.917e-06 prot_Q9NR19 [extracellular] → acetyl-CoA [cytosol] + AMP [cytosol] + H+ [cytosol]
   Genes: ACSS2

8. (No2) (HMR_4283No2)
   pmet_HMR_4283 [cytosol] + 7.1592e-06 prot_P30838 [extracellular] → acetate [cytosol] + 2 H+ [cytosol] + NADPH [cytosol]
   Genes: ALDH3A1

9. (No3) (HMR_4283No3)
   pmet_HMR_4283 [cytosol] + 7.1592e-06 prot_P48448 [extracellular] → acetate [cytosol] + 2 H+ [cytosol] + NADPH [cytosol]
   Genes: ALDH3B2

10. (No4) (HMR_4283No4)
   pmet_HMR_4283 [cytosol] + 7.1592e-06 prot_P47895 [extracellular] → acetate [cytosol] + 2 H+ [cytosol] + NADPH [cytosol]
   Genes: ALDH1A3

11. (No2) (HMR_3905No2)
   pmet_HMR_3905 [cytosol] + 9.0481e-06 prot_P28332 [extracellular] → acetaldehyde [cytosol] + H+ [cytosol] + NADH [cytosol]
   Genes: ADH6

12. (No3) (HMR_3905No3)
   pmet_HMR_3905 [cytosol] + 0.00057249 prot_Q8N4Q0 [extracellular] → acetaldehyde [cytosol] + H+ [cytosol] + NADH [cytosol]
   Genes: PTGR3

13. (No4) (HMR_3905No4)
   pmet_HMR_3905 [cytosol] + 9.0481e-06 prot_P07327 [extracellular] → acetaldehyde [cytosol] + H+ [cytosol] + NADH [cytosol]
   Genes: ADH1A

14. (No5) (HMR_3905No5)
   pmet_HMR_3905 [cytosol] + 9.0481e-06 prot_P40394 [extracellular] → acetaldehyde [cytosol] + H+ [cytosol] + NADH [cytosol]
   Genes: ADH7

15. (No6) (HMR_3905No6)
   pmet_HMR_3905 [cytosol] + 9.0481e-06 prot_P00325 [extracellular] → acetaldehyde [cytosol] + H+ [cytosol] + NADH [cytosol]
   Genes: ADH1B

16. (No7) (HMR_3905No7)
   pmet_HMR_3905 [cytosol] + 1.5288e-07 prot_P11766 [extracellular] → acetaldehyde [cytosol] + H+ [cytosol] + NADH [cytosol]
   Genes: ADH5

17. (No8) (HMR_3905No8)
   pmet_HMR_3905 [cytosol] + 9.0481e-06 prot_P08319 [extracellular] → acetaldehyde [cytosol] + H+ [cytosol] + NADH [cytosol]
   Genes: ADH4

18. (No9) (HMR_3905No9)
   pmet_HMR_3905 [cytosol] + 9.0481e-06 prot_P00326 [extracellular] → acetaldehyde [cytosol] + H+ [cytosol] + NADH [cytosol]
   Genes: ADH1C

19. (No1) (HMR_3907No1)
   ethanol [cytosol] + NADP+ [cytosol] + 2.0839e-07 prot_P14550 [extracellular] → acetaldehyde [cytosol] + H+ [cytosol] + NADPH [cytosol]
   Genes: AKR1A1

20. (arm) (arm_HMR_4137)
   CoA + NAD+ + pyruvate → pmet_HMR_4137  (mitochondria)
   Genes: DLD or PDHX or PDHA1 or DLAT or PDHA2 or PDHB

21. (No1) (HMR_4137No1)
   pmet_HMR_4137 [mitochondria] + 4.8393e-07 prot_P09622 [extracellular] → acetyl-CoA [mitochondria] + CO2 [mitochondria] + NADH [mitochondria]
   Genes: DLD

22. (No2) (HMR_4137No2)
   pmet_HMR_4137 [mitochondria] + 4.8393e-07 prot_O00330 [extracellular] → acetyl-CoA [mitochondria] + CO2 [mitochondria] + NADH [mitochondria]
   Genes: PDHX

23. (No3) (HMR_4137No3)
   pmet_HMR_4137 [mitochondria] + 3.9739e-06 prot_P08559 [extracellular] → acetyl-CoA [mitochondria] + CO2 [mitochondria] + NADH [mitochondria]
   Genes: PDHA1

24. (No4) (HMR_4137No4)
   pmet_HMR_4137 [mitochondria] + 4.2955e-06 prot_P10515 [extracellular] → acetyl-CoA [mitochondria] + CO2 [mitochondria] + NADH [mitochondria]
   Genes: DLAT

25. (No5) (HMR_4137No5)
   pmet_HMR_4137 [mitochondria] + 3.9739e-06 prot_P29803 [extracellular] → acetyl-CoA [mitochondria] + CO2 [mitochondria] + NADH [mitochondria]
   Genes: PDHA2

26. (No6) (HMR_4137No6)
   pmet_HMR_4137 [mitochondria] + 3.9739e-06 prot_P11177 [extracellular] → acetyl-CoA [mitochondria] + CO2 [mitochondria] + NADH [mitochondria]
   Genes: PDHB

27. (arm) (arm_HMR_8357)
   acetaldehyde + H2O + NAD+ → pmet_HMR_8357  (mitochondria)
   Genes: ALDH3A2 or ALDH2 or ALDH1B1 or ALDH9A1 or ALDH7A1

28. (No1) (HMR_8357No1)
   pmet_HMR_8357 [mitochondria] + 1.41e-05 prot_P51648 [extracellular] → acetate [mitochondria] + 2 H+ [mitochondria] + NADH [mitochondria]
   Genes: ALDH3A2

29. (arm) (arm_HMR_4099)
   acetate + ATP + CoA → pmet_HMR_4099  (mitochondria)
   Genes: ACSS3 or ACSS1

30. (No1) (HMR_4099No1)
   pmet_HMR_4099 [mitochondria] + 2.9551e-08 prot_Q9H6R3 [extracellular] → acetyl-CoA [mitochondria] + AMP [mitochondria] + PPi [mitochondria]
   Genes: ACSS3

31. (No2) (HMR_4099No2)
   pmet_HMR_4099 [mitochondria] + 2.9551e-08 prot_Q9NUB1 [extracellular] → acetyl-CoA [mitochondria] + AMP [mitochondria] + PPi [mitochondria]
   Genes: ACSS1

32. (No2) (HMR_8357No2)
   pmet_HMR_8357 [mitochondria] + 1.41e-05 prot_P05091 [extracellular] → acetate [mitochondria] + 2 H+ [mitochondria] + NADH [mitochondria]
   Genes: ALDH2

33. (No3) (HMR_8357No3)
   pmet_HMR_8357 [mitochondria] + 1.41e-05 prot_P30837 [extracellular] → acetate [mitochondria] + 2 H+ [mitochondria] + NADH [mitochondria]
   Genes: ALDH1B1

34. (No4) (HMR_8357No4)
   pmet_HMR_8357 [mitochondria] + 1.41e-05 prot_P49189 [extracellular] → acetate [mitochondria] + 2 H+ [mitochondria] + NADH [mitochondria]
   Genes: ALDH9A1

35. (No5) (HMR_8357No5)
   pmet_HMR_8357 [mitochondria] + 1.41e-05 prot_P49419 [extracellular] → acetate [mitochondria] + 2 H+ [mitochondria] + NADH [mitochondria]
   Genes: ALDH7A1

36. (No1) (HMR_4360No1)
   H2O [cytosol] + methylglyoxal [cytosol] + NADP+ [cytosol] + 0.00057249 prot_Q8N4Q0 [extracellular] → 2 H+ [cytosol] + NADPH [cytosol] + pyruvate [cytosol]
   Genes: PTGR3

37. (arm) (arm_HMR_4388)
   H+ + NADH + pyruvate → pmet_HMR_4388  (cytosol)
   Genes: LDHB or LDHA or UEVLD or LDHC or LDHAL6A or LDHAL6B

38. (No1) (HMR_4388No1)
   1.0046e-06 prot_P07195 [extracellular] + pmet_HMR_4388 [cytosol] → L-lactate [cytosol] + NAD+ [cytosol]
   Genes: LDHB

39. (reversible) (arm) (arm_HMR_4388_REV)
   L-lactate + NAD+ → pmet_HMR_4388_REV  (cytosol)
   Genes: LDHB or LDHA or UEVLD or LDHC or LDHAL6A or LDHAL6B

40. (reversible) (No1) (HMR_4388_REVNo1)
   4.6296e-06 prot_P07195 [extracellular] + pmet_HMR_4388_REV [cytosol] → H+ [cytosol] + NADH [cytosol] + pyruvate [cytosol]
   Genes: LDHB

41. (reversible) (No2) (HMR_4388_REVNo2)
   4.6296e-06 prot_P00338 [extracellular] + pmet_HMR_4388_REV [cytosol] → H+ [cytosol] + NADH [cytosol] + pyruvate [cytosol]
   Genes: LDHA

42. (reversible) (No3) (HMR_4388_REVNo3)
   4.6296e-06 prot_Q8IX04 [extracellular] + pmet_HMR_4388_REV [cytosol] → H+ [cytosol] + NADH [cytosol] + pyruvate [cytosol]
   Genes: UEVLD

43. (reversible) (No4) (HMR_4388_REVNo4)
   4.6296e-06 prot_P07864 [extracellular] + pmet_HMR_4388_REV [cytosol] → H+ [cytosol] + NADH [cytosol] + pyruvate [cytosol]
   Genes: LDHC

44. (reversible) (No5) (HMR_4388_REVNo5)
   4.6296e-06 prot_Q6ZMR3 [extracellular] + pmet_HMR_4388_REV [cytosol] → H+ [cytosol] + NADH [cytosol] + pyruvate [cytosol]
   Genes: LDHAL6A

45. (reversible) (No6) (HMR_4388_REVNo6)
   4.6296e-06 prot_Q9BYZ2 [extracellular] + pmet_HMR_4388_REV [cytosol] → H+ [cytosol] + NADH [cytosol] + pyruvate [cytosol]
   Genes: LDHAL6B

46. (No2) (HMR_4388No2)
   1.0046e-06 prot_P00338 [extracellular] + pmet_HMR_4388 [cytosol] → L-lactate [cytosol] + NAD+ [cytosol]
   Genes: LDHA

47. (No3) (HMR_4388No3)
   1.0046e-06 prot_Q8IX04 [extracellular] + pmet_HMR_4388 [cytosol] → L-lactate [cytosol] + NAD+ [cytosol]
   Genes: UEVLD

48. (No4) (HMR_4388No4)
   1.0046e-06 prot_P07864 [extracellular] + pmet_HMR_4388 [cytosol] → L-lactate [cytosol] + NAD+ [cytosol]
   Genes: LDHC

49. (No5) (HMR_4388No5)
   1.0046e-06 prot_Q6ZMR3 [extracellular] + pmet_HMR_4388 [cytosol] → L-lactate [cytosol] + NAD+ [cytosol]
   Genes: LDHAL6A

50. (No6) (HMR_4388No6)
   1.0046e-06 prot_Q9BYZ2 [extracellular] + pmet_HMR_4388 [cytosol] → L-lactate [cytosol] + NAD+ [cytosol]
   Genes: LDHAL6B

51. (arm) (arm_HMR_4521)
   glucose-6-phosphate + H2O → pmet_HMR_4521  (endoplasmic reticulum)
   Genes: G6PC1 or G6PC3 or G6PC2

52. (No1) (HMR_4521No1)
   pmet_HMR_4521 [endoplasmic reticulum] + 2.989e-06 prot_P35575 [extracellular] → glucose [endoplasmic reticulum] + Pi [endoplasmic reticulum]
   Genes: G6PC1

53. (No2) (HMR_4521No2)
   pmet_HMR_4521 [endoplasmic reticulum] + 2.989e-06 prot_Q9BUM1 [extracellular] → glucose [endoplasmic reticulum] + Pi [endoplasmic reticulum]
   Genes: G6PC3

54. (No3) (HMR_4521No3)
   pmet_HMR_4521 [endoplasmic reticulum] + 2.989e-06 prot_Q9NQR9 [extracellular] → glucose [endoplasmic reticulum] + Pi [endoplasmic reticulum]
   Genes: G6PC2

55. (arm) (arm_HMR_6410)
   H+ + lipoamide + pyruvate → pmet_HMR_6410  (mitochondria)
   Genes: PDHA1 or PDHA2 or PDHB

56. (No1) (HMR_6410No1)
   3.9739e-06 prot_P08559 [extracellular] + pmet_HMR_6410 [mitochondria] → CO2 [mitochondria] + S-acetyldihydrolipoamide [mitochondria]
   Genes: PDHA1

57. (arm) (arm_HMR_6412)
   CoA + S-acetyldihydrolipoamide → pmet_HMR_6412  (mitochondria)
   Genes: DLD or PDHA1 or DLAT or PDHA2 or PDHB

58. (No1) (HMR_6412No1)
   3.0899e-07 prot_P09622 [extracellular] + pmet_HMR_6412 [mitochondria] → acetyl-CoA [mitochondria] + dihydrolipoamide [mitochondria]
   Genes: DLD

59. (No2) (HMR_6412No2)
   3.9739e-06 prot_P08559 [extracellular] + pmet_HMR_6412 [mitochondria] → acetyl-CoA [mitochondria] + dihydrolipoamide [mitochondria]
   Genes: PDHA1

60. (No3) (HMR_6412No3)
   4.2955e-06 prot_P10515 [extracellular] + pmet_HMR_6412 [mitochondria] → acetyl-CoA [mitochondria] + dihydrolipoamide [mitochondria]
   Genes: DLAT

61. (No4) (HMR_6412No4)
   3.9739e-06 prot_P29803 [extracellular] + pmet_HMR_6412 [mitochondria] → acetyl-CoA [mitochondria] + dihydrolipoamide [mitochondria]
   Genes: PDHA2

62. (No5) (HMR_6412No5)
   3.9739e-06 prot_P11177 [extracellular] + pmet_HMR_6412 [mitochondria] → acetyl-CoA [mitochondria] + dihydrolipoamide [mitochondria]
   Genes: PDHB

63. (No2) (HMR_6410No2)
   3.9739e-06 prot_P29803 [extracellular] + pmet_HMR_6410 [mitochondria] → CO2 [mitochondria] + S-acetyldihydrolipoamide [mitochondria]
   Genes: PDHA2

64. (No3) (HMR_6410No3)
   3.9739e-06 prot_P11177 [extracellular] + pmet_HMR_6410 [mitochondria] → CO2 [mitochondria] + S-acetyldihydrolipoamide [mitochondria]
   Genes: PDHB

65. (No1) (HMR_8360No1)
   ethanol [peroxisome] + H2O2 [peroxisome] + 1.2801e-09 prot_P04040 [extracellular] → acetaldehyde [peroxisome] + 2 H2O [peroxisome]
   Genes: CAT

66. (No1) (HMR_8757No1)
   ethanol [cytosol] + H+ [cytosol] + NADPH [cytosol] + O2 [cytosol] + 1.177e-05 prot_P05181 [extracellular] → acetaldehyde [cytosol] + 2 H2O [cytosol] + NADP+ [cytosol]
   Genes: CYP2E1

67. Glycerol-3-Phosphate Dehydrogenase (FAD), Mitochondrial (No1) (G3PD2mNo1)
   FAD [mitochondria] + sn-glycerol-3-phosphate [cytosol] + 8.3417e-06 prot_P43304 [extracellular] → DHAP [cytosol] + FADH2 [mitochondria]
   Genes: GPD2

68. (arm) (arm_HMR_4355)
   DHAP + erythrose-4-phosphate → pmet_HMR_4355  (cytosol)
   Genes: ALDOC or ALDOB or ALDOA

69. (No1) (HMR_4355No1)
   pmet_HMR_4355 [cytosol] + 4.6529e-06 prot_P09972 [extracellular] → sedoheptulose-1,7-bisphosphate [cytosol]
   Genes: ALDOC

70. (No2) (HMR_4355No2)
   pmet_HMR_4355 [cytosol] + 4.6529e-06 prot_P05062 [extracellular] → sedoheptulose-1,7-bisphosphate [cytosol]
   Genes: ALDOB

71. (No3) (HMR_4355No3)
   pmet_HMR_4355 [cytosol] + 4.6529e-06 prot_P04075 [extracellular] → sedoheptulose-1,7-bisphosphate [cytosol]
   Genes: ALDOA

72. (arm) (arm_HMR_4375)
   DHAP + GAP → pmet_HMR_4375  (cytosol)
   Genes: ALDOC or ALDOB or ALDOA

73. (No1) (HMR_4375No1)
   4.6529e-06 prot_P09972 [extracellular] + pmet_HMR_4375 [cytosol] → fructose-1,6-bisphosphate [cytosol]
   Genes: ALDOC

74. (arm) (arm_HMR_4377)
   fructose-1,6-bisphosphate + H2O → pmet_HMR_4377  (cytosol)
   Genes: FBP2 or FBP1

75. (No1) (HMR_4377No1)
   pmet_HMR_4377 [cytosol] + 1.182e-05 prot_O00757 [extracellular] → fructose-6-phosphate [cytosol] + Pi [cytosol]
   Genes: FBP2

76. (arm) (arm_HMR_4379)
   ATP + fructose-6-phosphate → pmet_HMR_4379  (cytosol)
   Genes: PFKP or PFKL or PFKM

77. (No1) (HMR_4379No1)
   pmet_HMR_4379 [cytosol] + 7.7809e-07 prot_Q01813 [extracellular] → ADP [cytosol] + fructose-1,6-bisphosphate [cytosol] + H+ [cytosol]
   Genes: PFKP

78. (reversible) (arm) (arm_HMR_4375_REV)
   fructose-1,6-bisphosphate → pmet_HMR_4375_REV  (cytosol)
   Genes: ALDOC or ALDOB or ALDOA

79. (reversible) (No1) (HMR_4375_REVNo1)
   4.6529e-06 prot_P09972 [extracellular] + pmet_HMR_4375_REV [cytosol] → DHAP [cytosol] + GAP [cytosol]
   Genes: ALDOC

80. (No1) (HMR_4391No1)
   DHAP [cytosol] + 2.9064e-08 prot_P60174 [extracellular] → GAP [cytosol]
   Genes: TPI1

81. (reversible) (arm) (arm_HMR_4373_REV)
   GAP + NAD+ + Pi → pmet_HMR_4373_REV  (cytosol)
   Genes: GAPDHS or GAPDH

82. (reversible) (No1) (HMR_4373_REVNo1)
   1.3959e-06 prot_O14556 [extracellular] + pmet_HMR_4373_REV [cytosol] → 1,3-bisphospho-D-glycerate [cytosol] + H+ [cytosol] + NADH [cytosol]
   Genes: GAPDHS

83. (arm) (arm_HMR_4368)
   1,3-bisphospho-D-glycerate + ADP → pmet_HMR_4368  (cytosol)
   Genes: CRISP3 or PGK1 or MIA3 or PGK2

84. (No1) (HMR_4368No1)
   pmet_HMR_4368 [cytosol] + 1.055e-07 prot_P54108 [extracellular] → 3-phospho-D-glycerate [cytosol] + ATP [cytosol]
   Genes: CRISP3

85. (reversible) (arm) (arm_HMR_4365_REV)
   3-phospho-D-glycerate → pmet_HMR_4365_REV  (cytosol)
   Genes: PGAM1 or BPGM or PGAM4

86. (reversible) (No1) (HMR_4365_REVNo1)
   5.2411e-07 prot_P18669 [extracellular] + pmet_HMR_4365_REV [cytosol] → 2-phospho-D-glycerate [cytosol]
   Genes: PGAM1

87. (arm) (arm_HMR_4363)
   2-phospho-D-glycerate → pmet_HMR_4363  (cytosol)
   Genes: ENO1 or ENO3 or ENO2

88. (No1) (HMR_4363No1)
   pmet_HMR_4363 [cytosol] + 3.4008e-06 prot_P06733 [extracellular] → H2O [cytosol] + PEP [cytosol]
   Genes: ENO1

89. (arm) (arm_HMR_4358)
   ADP + H+ + PEP → pmet_HMR_4358  (cytosol)
   Genes: PKM or TMEM54 or PKLR or HCN3

90. (No1) (HMR_4358No1)
   pmet_HMR_4358 [cytosol] + 5.8357e-06 prot_P14618 [extracellular] → ATP [cytosol] + pyruvate [cytosol]
   Genes: PKM

91. (No2) (HMR_4358No2)
   pmet_HMR_4358 [cytosol] + 5.8357e-06 prot_Q969K7 [extracellular] → ATP [cytosol] + pyruvate [cytosol]
   Genes: TMEM54

92. (No3) (HMR_4358No3)
   pmet_HMR_4358 [cytosol] + 5.8357e-06 prot_P30613 [extracellular] → ATP [cytosol] + pyruvate [cytosol]
   Genes: PKLR

93. (No4) (HMR_4358No4)
   pmet_HMR_4358 [cytosol] + 5.8357e-06 prot_Q9P1Z3 [extracellular] → ATP [cytosol] + pyruvate [cytosol]
   Genes: HCN3

94. (reversible) (arm) (arm_HMR_4363_REV)
   H2O + PEP → pmet_HMR_4363_REV  (cytosol)
   Genes: ENO1 or ENO3 or ENO2

95. (reversible) (No1) (HMR_4363_REVNo1)
   3.4008e-06 prot_P06733 [extracellular] + pmet_HMR_4363_REV [cytosol] → 2-phospho-D-glycerate [cytosol]
   Genes: ENO1

96. (arm) (arm_HMR_4365)
   2-phospho-D-glycerate → pmet_HMR_4365  (cytosol)
   Genes: PGAM1 or BPGM or PGAM4

97. (No1) (HMR_4365No1)
   pmet_HMR_4365 [cytosol] + 0.075075 prot_P18669 [extracellular] → 3-phospho-D-glycerate [cytosol]
   Genes: PGAM1

98. (reversible) (arm) (arm_HMR_4368_REV)
   3-phospho-D-glycerate + ATP → pmet_HMR_4368_REV  (cytosol)
   Genes: CRISP3 or PGK1 or MIA3 or PGK2

99. (reversible) (No1) (HMR_4368_REVNo1)
   3.3347e-07 prot_P54108 [extracellular] + pmet_HMR_4368_REV [cytosol] → 1,3-bisphospho-D-glycerate [cytosol] + ADP [cytosol]
   Genes: CRISP3

100. (arm) (arm_HMR_4370)
   1,3-bisphospho-D-glycerate + H2O → pmet_HMR_4370  (cytosol)
   Genes: ACYP1 or ACYP2

101. (No1) (HMR_4370No1)
   pmet_HMR_4370 [cytosol] + 1.9562e-07 prot_P07311 [extracellular] → 3-phospho-D-glycerate [cytosol] + H+ [cytosol] + Pi [cytosol]
   Genes: ACYP1

102. (No2) (HMR_4370No2)
   pmet_HMR_4370 [cytosol] + 1.9562e-07 prot_P14621 [extracellular] → 3-phospho-D-glycerate [cytosol] + H+ [cytosol] + Pi [cytosol]
   Genes: ACYP2

103. (arm) (arm_HMR_4371)
   1,3-bisphospho-D-glycerate → pmet_HMR_4371  (cytosol)
   Genes: PGAM1 or BPGM or PGAM4

104. (No1) (HMR_4371No1)
   0.075075 prot_P18669 [extracellular] + pmet_HMR_4371 [cytosol] → 2,3-bisphospho-D-glycerate [cytosol] + H+ [cytosol]
   Genes: PGAM1

105. (No1) (HMR_4372No1)
   2,3-bisphospho-D-glycerate [cytosol] + H2O [cytosol] + 0.075075 prot_P07738 [extracellular] → 3-phospho-D-glycerate [cytosol] + Pi [cytosol]
   Genes: BPGM

106. (No2) (HMR_4371No2)
   0.075075 prot_P07738 [extracellular] + pmet_HMR_4371 [cytosol] → 2,3-bisphospho-D-glycerate [cytosol] + H+ [cytosol]
   Genes: BPGM

107. (No3) (HMR_4371No3)
   0.075075 prot_Q8N0Y7 [extracellular] + pmet_HMR_4371 [cytosol] → 2,3-bisphospho-D-glycerate [cytosol] + H+ [cytosol]
   Genes: PGAM4

108. (arm) (arm_HMR_4373)
   1,3-bisphospho-D-glycerate + H+ + NADH → pmet_HMR_4373  (cytosol)
   Genes: GAPDHS or GAPDH

109. (No1) (HMR_4373No1)
   pmet_HMR_4373 [cytosol] + 3.7742e-06 prot_O14556 [extracellular] → GAP [cytosol] + NAD+ [cytosol] + Pi [cytosol]
   Genes: GAPDHS

110. (reversible) (No1) (HMR_4391_REVNo1)
   GAP [cytosol] + 2.9064e-08 prot_P60174 [extracellular] → DHAP [cytosol]
   Genes: TPI1

111. (No2) (HMR_4373No2)
   pmet_HMR_4373 [cytosol] + 3.7742e-06 prot_P04406 [extracellular] → GAP [cytosol] + NAD+ [cytosol] + Pi [cytosol]
   Genes: GAPDH

112. (reversible) (No2) (HMR_4368_REVNo2)
   3.3347e-07 prot_P00558 [extracellular] + pmet_HMR_4368_REV [cytosol] → 1,3-bisphospho-D-glycerate [cytosol] + ADP [cytosol]
   Genes: PGK1

113. (reversible) (No3) (HMR_4368_REVNo3)
   3.3347e-07 prot_Q5JRA6 [extracellular] + pmet_HMR_4368_REV [cytosol] → 1,3-bisphospho-D-glycerate [cytosol] + ADP [cytosol]
   Genes: MIA3

114. (reversible) (No4) (HMR_4368_REVNo4)
   3.3347e-07 prot_P07205 [extracellular] + pmet_HMR_4368_REV [cytosol] → 1,3-bisphospho-D-glycerate [cytosol] + ADP [cytosol]
   Genes: PGK2

115. (No2) (HMR_4365No2)
   pmet_HMR_4365 [cytosol] + 0.075075 prot_P07738 [extracellular] → 3-phospho-D-glycerate [cytosol]
   Genes: BPGM

116. (No3) (HMR_4365No3)
   pmet_HMR_4365 [cytosol] + 0.075075 prot_Q8N0Y7 [extracellular] → 3-phospho-D-glycerate [cytosol]
   Genes: PGAM4

117. (reversible) (No2) (HMR_4363_REVNo2)
   3.4008e-06 prot_P13929 [extracellular] + pmet_HMR_4363_REV [cytosol] → 2-phospho-D-glycerate [cytosol]
   Genes: ENO3

118. (reversible) (No3) (HMR_4363_REVNo3)
   3.4008e-06 prot_P09104 [extracellular] + pmet_HMR_4363_REV [cytosol] → 2-phospho-D-glycerate [cytosol]
   Genes: ENO2

119. (No2) (HMR_4363No2)
   pmet_HMR_4363 [cytosol] + 3.4008e-06 prot_P13929 [extracellular] → H2O [cytosol] + PEP [cytosol]
   Genes: ENO3

120. (No3) (HMR_4363No3)
   pmet_HMR_4363 [cytosol] + 3.4008e-06 prot_P09104 [extracellular] → H2O [cytosol] + PEP [cytosol]
   Genes: ENO2

121. (reversible) (No2) (HMR_4365_REVNo2)
   5.2411e-07 prot_P07738 [extracellular] + pmet_HMR_4365_REV [cytosol] → 2-phospho-D-glycerate [cytosol]
   Genes: BPGM

122. (reversible) (No3) (HMR_4365_REVNo3)
   5.2411e-07 prot_Q8N0Y7 [extracellular] + pmet_HMR_4365_REV [cytosol] → 2-phospho-D-glycerate [cytosol]
   Genes: PGAM4

123. (No2) (HMR_4368No2)
   pmet_HMR_4368 [cytosol] + 1.055e-07 prot_P00558 [extracellular] → 3-phospho-D-glycerate [cytosol] + ATP [cytosol]
   Genes: PGK1

124. (No3) (HMR_4368No3)
   pmet_HMR_4368 [cytosol] + 1.055e-07 prot_Q5JRA6 [extracellular] → 3-phospho-D-glycerate [cytosol] + ATP [cytosol]
   Genes: MIA3

125. (No4) (HMR_4368No4)
   pmet_HMR_4368 [cytosol] + 1.055e-07 prot_P07205 [extracellular] → 3-phospho-D-glycerate [cytosol] + ATP [cytosol]
   Genes: PGK2

126. (reversible) (No2) (HMR_4373_REVNo2)
   1.3959e-06 prot_P04406 [extracellular] + pmet_HMR_4373_REV [cytosol] → 1,3-bisphospho-D-glycerate [cytosol] + H+ [cytosol] + NADH [cytosol]
   Genes: GAPDH

127. (reversible) (No2) (HMR_4375_REVNo2)
   4.6529e-06 prot_P05062 [extracellular] + pmet_HMR_4375_REV [cytosol] → DHAP [cytosol] + GAP [cytosol]
   Genes: ALDOB

128. (reversible) (No3) (HMR_4375_REVNo3)
   4.6529e-06 prot_P04075 [extracellular] + pmet_HMR_4375_REV [cytosol] → DHAP [cytosol] + GAP [cytosol]
   Genes: ALDOA

129. (No2) (HMR_4379No2)
   pmet_HMR_4379 [cytosol] + 7.7809e-07 prot_P17858 [extracellular] → ADP [cytosol] + fructose-1,6-bisphosphate [cytosol] + H+ [cytosol]
   Genes: PFKL

130. (No3) (HMR_4379No3)
   pmet_HMR_4379 [cytosol] + 7.7809e-07 prot_P08237 [extracellular] → ADP [cytosol] + fructose-1,6-bisphosphate [cytosol] + H+ [cytosol]
   Genes: PFKM

131. (arm) (arm_HMR_4301)
   fructose-6-phosphate + UTP → pmet_HMR_4301  (cytosol)
   Genes: PFKP or PFKL or PFKM or CFAP410

132. (No1) (HMR_4301No1)
   7.7809e-07 prot_Q01813 [extracellular] + pmet_HMR_4301 [cytosol] → fructose-1,6-bisphosphate [cytosol] + H+ [cytosol] + UDP [cytosol]
   Genes: PFKP

133. (No2) (HMR_4301No2)
   7.7809e-07 prot_P17858 [extracellular] + pmet_HMR_4301 [cytosol] → fructose-1,6-bisphosphate [cytosol] + H+ [cytosol] + UDP [cytosol]
   Genes: PFKL

134. (No3) (HMR_4301No3)
   7.7809e-07 prot_P08237 [extracellular] + pmet_HMR_4301 [cytosol] → fructose-1,6-bisphosphate [cytosol] + H+ [cytosol] + UDP [cytosol]
   Genes: PFKM

135. (No4) (HMR_4301No4)
   pmet_HMR_4301 [cytosol] + 7.7809e-07 prot_O43822 [extracellular] → fructose-1,6-bisphosphate [cytosol] + H+ [cytosol] + UDP [cytosol]
   Genes: CFAP410

136. (No1) (HMR_4381No1)
   fructose-6-phosphate [cytosol] + 8.3417e-08 prot_P06744 [extracellular] → glucose-6-phosphate [cytosol]
   Genes: GPI

137. (reversible) (No1) (HMR_4381_REVNo1)
   glucose-6-phosphate [cytosol] + 8.3417e-08 prot_P06744 [extracellular] → fructose-6-phosphate [cytosol]
   Genes: GPI

138. (reversible) (No1) (HMR_7749_REVNo1)
   fructose-6-phosphate [cytosol] + 8.3417e-08 prot_P06744 [extracellular] → beta-D-glucose-6-phosphate [cytosol]
   Genes: GPI

139. (No1) (HMR_7748No1)
   beta-D-glucose-6-phosphate [cytosol] + 8.3417e-08 prot_P06744 [extracellular] → glucose-6-phosphate [cytosol]
   Genes: GPI

140. (reversible) (arm) (arm_HMR_4396_REV)
   glucose-6-phosphate → pmet_HMR_4396_REV  (cytosol)
   Genes: PGM1 or PGM5 or PGM2

141. (reversible) (No1) (HMR_4396_REVNo1)
   1.6751e-07 prot_P36871 [extracellular] + pmet_HMR_4396_REV [cytosol] → glucose-1-phosphate [cytosol]
   Genes: PGM1

142. (arm) (arm_HMR_4396)
   glucose-1-phosphate → pmet_HMR_4396  (cytosol)
   Genes: PGM1 or PGM5 or PGM2

143. (No1) (HMR_4396No1)
   pmet_HMR_4396 [cytosol] + 1.6751e-07 prot_P36871 [extracellular] → glucose-6-phosphate [cytosol]
   Genes: PGM1

144. (reversible) (No1) (HMR_7748_REVNo1)
   glucose-6-phosphate [cytosol] + 8.3417e-08 prot_P06744 [extracellular] → beta-D-glucose-6-phosphate [cytosol]
   Genes: GPI

145. (No1) (HMR_7749No1)
   beta-D-glucose-6-phosphate [cytosol] + 8.3417e-08 prot_P06744 [extracellular] → fructose-6-phosphate [cytosol]
   Genes: GPI

146. (No2) (HMR_4396No2)
   pmet_HMR_4396 [cytosol] + 1.6751e-07 prot_Q15124 [extracellular] → glucose-6-phosphate [cytosol]
   Genes: PGM5

147. (No3) (HMR_4396No3)
   pmet_HMR_4396 [cytosol] + 1.6751e-07 prot_Q96G03 [extracellular] → glucose-6-phosphate [cytosol]
   Genes: PGM2

148. (reversible) (No2) (HMR_4396_REVNo2)
   1.6751e-07 prot_Q15124 [extracellular] + pmet_HMR_4396_REV [cytosol] → glucose-1-phosphate [cytosol]
   Genes: PGM5

149. (reversible) (No3) (HMR_4396_REVNo3)
   1.6751e-07 prot_Q96G03 [extracellular] + pmet_HMR_4396_REV [cytosol] → glucose-1-phosphate [cytosol]
   Genes: PGM2

150. (No2) (HMR_4377No2)
   pmet_HMR_4377 [cytosol] + 1.182e-05 prot_P09467 [extracellular] → fructose-6-phosphate [cytosol] + Pi [cytosol]
   Genes: FBP1

151. (No2) (HMR_4375No2)
   4.6529e-06 prot_P05062 [extracellular] + pmet_HMR_4375 [cytosol] → fructose-1,6-bisphosphate [cytosol]
   Genes: ALDOB

152. (No3) (HMR_4375No3)
   4.6529e-06 prot_P04075 [extracellular] + pmet_HMR_4375 [cytosol] → fructose-1,6-bisphosphate [cytosol]
   Genes: ALDOA

153. (arm) (arm_HMR_4281)
   H+ + NADH + pyruvate → pmet_HMR_4281  (peroxisome)
   Genes: LDHB or LDHA or UEVLD or LDHC or LDHAL6A or LDHAL6B

154. (No1) (HMR_4281No1)
   pmet_HMR_4281 [peroxisome] + 1.0046e-06 prot_P07195 [extracellular] → L-lactate [peroxisome] + NAD+ [peroxisome]
   Genes: LDHB

155. (reversible) (arm) (arm_HMR_4281_REV)
   L-lactate + NAD+ → pmet_HMR_4281_REV  (peroxisome)
   Genes: LDHB or LDHA or UEVLD or LDHC or LDHAL6A or LDHAL6B

156. (reversible) (No1) (HMR_4281_REVNo1)
   4.6296e-06 prot_P07195 [extracellular] + pmet_HMR_4281_REV [peroxisome] → H+ [peroxisome] + NADH [peroxisome] + pyruvate [peroxisome]
   Genes: LDHB

157. (reversible) (No2) (HMR_4281_REVNo2)
   4.6296e-06 prot_P00338 [extracellular] + pmet_HMR_4281_REV [peroxisome] → H+ [peroxisome] + NADH [peroxisome] + pyruvate [peroxisome]
   Genes: LDHA

158. (reversible) (No3) (HMR_4281_REVNo3)
   4.6296e-06 prot_Q8IX04 [extracellular] + pmet_HMR_4281_REV [peroxisome] → H+ [peroxisome] + NADH [peroxisome] + pyruvate [peroxisome]
   Genes: UEVLD

159. (reversible) (No4) (HMR_4281_REVNo4)
   4.6296e-06 prot_P07864 [extracellular] + pmet_HMR_4281_REV [peroxisome] → H+ [peroxisome] + NADH [peroxisome] + pyruvate [peroxisome]
   Genes: LDHC

160. (reversible) (No5) (HMR_4281_REVNo5)
   4.6296e-06 prot_Q6ZMR3 [extracellular] + pmet_HMR_4281_REV [peroxisome] → H+ [peroxisome] + NADH [peroxisome] + pyruvate [peroxisome]
   Genes: LDHAL6A

161. (reversible) (No6) (HMR_4281_REVNo6)
   4.6296e-06 prot_Q9BYZ2 [extracellular] + pmet_HMR_4281_REV [peroxisome] → H+ [peroxisome] + NADH [peroxisome] + pyruvate [peroxisome]
   Genes: LDHAL6B

162. (No2) (HMR_4281No2)
   pmet_HMR_4281 [peroxisome] + 1.0046e-06 prot_P00338 [extracellular] → L-lactate [peroxisome] + NAD+ [peroxisome]
   Genes: LDHA

163. (No3) (HMR_4281No3)
   pmet_HMR_4281 [peroxisome] + 1.0046e-06 prot_Q8IX04 [extracellular] → L-lactate [peroxisome] + NAD+ [peroxisome]
   Genes: UEVLD

164. (No4) (HMR_4281No4)
   pmet_HMR_4281 [peroxisome] + 1.0046e-06 prot_P07864 [extracellular] → L-lactate [peroxisome] + NAD+ [peroxisome]
   Genes: LDHC

165. (No5) (HMR_4281No5)
   pmet_HMR_4281 [peroxisome] + 1.0046e-06 prot_Q6ZMR3 [extracellular] → L-lactate [peroxisome] + NAD+ [peroxisome]
   Genes: LDHAL6A

166. (No6) (HMR_4281No6)
   pmet_HMR_4281 [peroxisome] + 1.0046e-06 prot_Q9BYZ2 [extracellular] → L-lactate [peroxisome] + NAD+ [peroxisome]
   Genes: LDHAL6B

167. (arm) (arm_HMR_4394)
   ATP + glucose → pmet_HMR_4394  (cytosol)
   Genes: GCK or HKDC1 or HK1 or ADPGK or HK2 or HK3

168. (No1) (HMR_4394No1)
   pmet_HMR_4394 [cytosol] + 4.0611e-06 prot_P35557 [extracellular] → ADP [cytosol] + glucose-6-phosphate [cytosol] + H+ [cytosol]
   Genes: GCK

169. (No2) (HMR_4394No2)
   pmet_HMR_4394 [cytosol] + 4.4587e-06 prot_Q2TB90 [extracellular] → ADP [cytosol] + glucose-6-phosphate [cytosol] + H+ [cytosol]
   Genes: HKDC1

170. (No3) (HMR_4394No3)
   pmet_HMR_4394 [cytosol] + 4.4587e-06 prot_P19367 [extracellular] → ADP [cytosol] + glucose-6-phosphate [cytosol] + H+ [cytosol]
   Genes: HK1

171. (No4) (HMR_4394No4)
   pmet_HMR_4394 [cytosol] + 2.3946e-06 prot_Q9BRR6 [extracellular] → ADP [cytosol] + glucose-6-phosphate [cytosol] + H+ [cytosol]
   Genes: ADPGK

172. (No5) (HMR_4394No5)
   pmet_HMR_4394 [cytosol] + 4.4587e-06 prot_P52789 [extracellular] → ADP [cytosol] + glucose-6-phosphate [cytosol] + H+ [cytosol]
   Genes: HK2

173. (No6) (HMR_4394No6)
   pmet_HMR_4394 [cytosol] + 4.4587e-06 prot_P52790 [extracellular] → ADP [cytosol] + glucose-6-phosphate [cytosol] + H+ [cytosol]
   Genes: HK3

174. (No1) (HMR_7745No1)
   beta-D-glucose [cytosol] + 2.3148e-08 prot_Q96C23 [extracellular] → glucose [cytosol]
   Genes: GALM

175. (reversible) (No1) (HMR_7745_REVNo1)
   glucose [cytosol] + 2.3148e-08 prot_Q96C23 [extracellular] → beta-D-glucose [cytosol]
   Genes: GALM

176. (arm) (arm_HMR_7746)
   ATP + beta-D-glucose → pmet_HMR_7746  (cytosol)
   Genes: GCK or HKDC1 or HK1 or HK2 or HK3

177. (No1) (HMR_7746No1)
   1.6734e-06 prot_P35557 [extracellular] + pmet_HMR_7746 [cytosol] → ADP [cytosol] + beta-D-glucose-6-phosphate [cytosol] + H+ [cytosol]
   Genes: GCK

178. (No2) (HMR_7746No2)
   4.4587e-06 prot_Q2TB90 [extracellular] + pmet_HMR_7746 [cytosol] → ADP [cytosol] + beta-D-glucose-6-phosphate [cytosol] + H+ [cytosol]
   Genes: HKDC1

179. (No3) (HMR_7746No3)
   4.4587e-06 prot_P19367 [extracellular] + pmet_HMR_7746 [cytosol] → ADP [cytosol] + beta-D-glucose-6-phosphate [cytosol] + H+ [cytosol]
   Genes: HK1

180. (No4) (HMR_7746No4)
   4.4587e-06 prot_P52789 [extracellular] + pmet_HMR_7746 [cytosol] → ADP [cytosol] + beta-D-glucose-6-phosphate [cytosol] + H+ [cytosol]
   Genes: HK2

181. (No5) (HMR_7746No5)
   4.4587e-06 prot_P52790 [extracellular] + pmet_HMR_7746 [cytosol] → ADP [cytosol] + beta-D-glucose-6-phosphate [cytosol] + H+ [cytosol]
   Genes: HK3

182. (No1) (HMR_7747No1)
   ADP [cytosol] + beta-D-glucose [cytosol] + 2.3946e-06 prot_Q9BRR6 [extracellular] → AMP [cytosol] + beta-D-glucose-6-phosphate [cytosol] + H+ [cytosol]
   Genes: ADPGK

Genes: ADHFE1, ADH6, PTGR3, ADH1A, ADH7, ADH1B, ADH5, ADH4, ADH1C, AKR1A1, ACSS2, ACSS3, ACSS1, DLD, PDHX, PDHA1, DLAT, PDHA2, PDHB, LDHB, LDHA, UEVLD, LDHC, LDHAL6A, LDHAL6B, ALDH3B1, ALDH3A1, ALDH3B2, ALDH1A3, ALDH3A2, ALDH2, ALDH1B1, ALDH9A1, ALDH7A1, PFKP, PFKL, PFKM, CFAP410, ALDOC, ALDOB, ALDOA, PKM, TMEM54, PKLR, HCN3, ENO1, ENO3, ENO2, PGAM1, BPGM, PGAM4, CRISP3, PGK1, MIA3, PGK2, ACYP1, ACYP2, GAPDHS, GAPDH, FBP2, FBP1, GPI, TPI1, GCK, HKDC1, HK1, ADPGK, HK2, HK3, PGM1, PGM5, PGM2, G6PC1, G6PC3, G6PC2, GALM, CAT, CYP2E1, GPD2